Pathway: Base excision repair - Pseudomonas sp. W03
KEGG pathway pswo03410
Organism: Pseudomonas sp. W03 (Prokaryotes > Bacteria > other Gammaproteobacteria > Pseudomonas)
Genes are placed on KEGG's reference pathway by orthology. The organism may not use every step.
Class: Genetic Information Processing > Replication and repair

Base excision repair (BER) is the predominant DNA damage repair pathway for the processing of small base lesions, derived from oxidation and alkylation damages. BER is normally defined as DNA repair initiated by lesion-specific DNA glycosylases and completed by either of the two sub-pathways: short-patch BER where only one nucleotide is replaced and long-patch BER where 2-13 nucleotides are replaced. Each sub-pathway of BER relies on the formation of protein complexes that assemble at the site of the DNA lesion and facilitate repair in a coordinated fashion. This process of complex formation appears to provide an increase in specificity and efficiency to the BER pathway, thereby facilitating the maintenance of genome integrity by preventing the accumulation of highly toxic repair intermediates.

## Genes
nth (SD196_06885): (GenBank) endonuclease III [K10773; EC 3.2.2.-, 4.2.99.18]
ung (SD196_06365): (GenBank) uracil-DNA glycosylase [K03648; EC 3.2.2.27]
mutY (SD196_25345): (GenBank) A/G-specific adenine glycosylase [K03575; EC 3.2.2.31]
SD196_03475: DNA-3-methyladenine glycosylase [K03652; EC 3.2.2.21]
mutM (SD196_01700): (GenBank) bifunctional DNA-formamidopyrimidine glycosylase/DNA-(apurinic or apyrimidinic site) lyase [K10563; EC 3.2.2.23, 4.2.99.18]
SD196_10455: DNA-3-methyladenine glycosylase [K01247; EC 3.2.2.21]
SD196_00045: DNA-3-methyladenine glycosylase I [K01246; EC 3.2.2.20]
xthA (SD196_15790): (GenBank) exodeoxyribonuclease III [K01142; EC 3.1.11.2]
SD196_26490: exodeoxyribonuclease III [K01142; EC 3.1.11.2]
polA (SD196_00920): (GenBank) DNA polymerase I [K02335; EC 2.7.7.7]
recJ (SD196_20970): (GenBank) single-stranded-DNA-specific exonuclease RecJ [K07462; EC 3.1.-.-]
ligA (SD196_17825): (GenBank) NAD-dependent DNA ligase LigA [K01972; EC 6.5.1.2]
ligB (SD196_24955): (GenBank) NAD-dependent DNA ligase LigB [K01972; EC 6.5.1.2]
